One subsystem of Clostridium scindens ATCC 35704 (cgj-tang/MAMBO_MCMC_run), a genome-scale metabolic model of [Clostridium] scindens ATCC 35704: 13 reactions and 30 genes.
The model file names no subsystems; reactions are grouped by the subsystem or pathway that their identifiers have in BiGG, VMH, KEGG or MetaCyc, so a group may be only a fragment of its pathway.

1. 2-dehydro-3-deoxy-D-gluconate-6-phosphate, EC 4.1.2.14
   2-Dehydro-3-deoxy-D-gluconate 6-phosphate <=> Glyceraldehyde 3-phosphate + pyruvate  (cytosol)
   Genes: 411468.9.peg.2536

2. 2-Deoxy-D-ribose-5-phosphate acetaldehyde-lyase, EC 4.1.2.4
   2-deoxy-D-ribose 5-phosphate(2-) <=> acetaldehyde + Glyceraldehyde 3-phosphate  (cytosol)
   Genes: 0000000.0.peg.1390 or 0000000.0.peg.3507

3. transaldolase, EC 2.2.1.2
   Glyceraldehyde 3-phosphate + Sedoheptulose 7-phosphate <=> D-Erythrose 4-phosphate + D-Fructose 6-phosphate  (cytosol)
   Genes: 411468.9.peg.2260 or 411468.9.peg.2568

4. Sedoheptulose 1,7-bisphosphate D-glyceraldehyde-3-phosphate-lyase, EC 4.1.2.13
   Sedoheptulose 1,7-bisphosphate <=> Dihydroxyacetone phosphate + D-Erythrose 4-phosphate  (cytosol)
   Genes: (0000000.0.peg.2484 and 0000000.0.peg.2489 and 0000000.0.peg.2492) or (0000000.0.peg.3154 and 0000000.0.peg.3155) or 0000000.0.peg.3210

5. transketolase, EC 2.2.1.1
   D-Erythrose 4-phosphate + D-xylulose 5-phosphate(2-) <=> D-Fructose 6-phosphate + Glyceraldehyde 3-phosphate  (cytosol)
   Genes: (411468.9.peg.1526 and 411468.9.peg.1527) or (411468.9.peg.1564 and 411468.9.peg.1565) or (411468.9.peg.2261 and 411468.9.peg.2262) or 411468.9.peg.3492

6. transketolase, EC 2.2.1.1
   alpha-D-Ribose 5-phosphate + D-xylulose 5-phosphate(2-) <=> Glyceraldehyde 3-phosphate + Sedoheptulose 7-phosphate  (cytosol)
   Genes: (411468.9.peg.1526 and 411468.9.peg.1527) or (411468.9.peg.1564 and 411468.9.peg.1565) or (411468.9.peg.2261 and 411468.9.peg.2262) or 411468.9.peg.3492

7. ATPSedoheptulose 7-phosphate 1-phosphotransferase, EC 2.7.1.11
   ATP + Sedoheptulose 7-phosphate => ADP + H+ + Sedoheptulose 1,7-bisphosphate  (cytosol)
   Genes: 0000000.0.peg.1045 or (0000000.0.peg.1053 and 0000000.0.peg.2892) or 0000000.0.peg.2254

8. alpha-D-Glucose 6-phosphate ketol-isomerase, EC 5.3.1.9
   D-Glucose 6-phosphate <=> beta-D-glucose 6-phosphate  (cytosol)
   Genes: 0000000.0.peg.2704

9. phosphogluconate dehydrogenase, EC 1.1.1.44
   6-Phospho-D-gluconate + NADP+ => CO2 + NADPH + D-ribulose 5-phosphate(2-)  (cytosol)
   Genes: 411468.9.peg.2538

10. ribulose 5-phosphate 3-epimerase, EC 5.1.3.1
   D-ribulose 5-phosphate(2-) <=> D-xylulose 5-phosphate(2-)  (cytosol)
   Genes: 0000000.0.peg.689

11. ribose-5-phosphate isomerase, EC 5.3.1.6
   alpha-D-Ribose 5-phosphate <=> D-ribulose 5-phosphate(2-)  (cytosol)
   Genes: 411468.9.peg.2502 or 411468.9.peg.2541 or 411468.9.peg.3439

12. D-ribulokinase, EC 2.7.1.47
   ATP + D-ribulose => ADP + H+ + D-ribulose 5-phosphate(2-)  (cytosol)
   Genes: 0000000.0.peg.1494

13. 2-Deoxy-D-ribose 1-phosphate 1,5-phosphomutase Pentose phosphate pathway EC:5.4.2.7
   2-Deoxy-D-ribose 1-phosphate <=> 2-deoxy-D-ribose 5-phosphate(2-)  (cytosol)
   Genes: 0000000.0.peg.2772

Genes: 0000000.0.peg.1390, 0000000.0.peg.3507, 411468.9.peg.2536, 0000000.0.peg.2484, 0000000.0.peg.2489, 0000000.0.peg.2492, 0000000.0.peg.3154, 0000000.0.peg.3155, 0000000.0.peg.3210, 0000000.0.peg.2704, 411468.9.peg.2538, 0000000.0.peg.1045, 0000000.0.peg.1053, 0000000.0.peg.2892, 0000000.0.peg.2254, 0000000.0.peg.1494, 0000000.0.peg.689, 411468.9.peg.2502, 411468.9.peg.2541, 411468.9.peg.3439, 411468.9.peg.2260, 411468.9.peg.2568, 411468.9.peg.1526, 411468.9.peg.1527, 411468.9.peg.1564, 411468.9.peg.1565, 411468.9.peg.2261, 411468.9.peg.2262, 411468.9.peg.3492, 0000000.0.peg.2772

Subsystem: Pentose phosphate pathway